# Two-component system - Vibrio sp. STUT-A11
KEGG pathway vib02020
Organism: Vibrio sp. STUT-A11 (Prokaryotes > Bacteria > other Gammaproteobacteria > Vibrio)
The steps and any description are KEGG's general ones. This genome's genes are matched to them by orthology.
Only part of this genome's gene assignments is listed here.
Class: Environmental Information Processing > Signal transduction

Interactions and regulation (reference wiring, genes placed by orthology):
  Orthophosphate is linked to phoR (relation type not given).
  Nitrate/Nitrite is linked to VspSTUT11_37790 [narQ] (relation type not given).
  Potassium cation is linked to envZ (relation type not given).
  envZ activates ompR by phosphorylation.
  VspSTUT11_41860 [baeS] activates baeR by phosphorylation.
  Nitrogen is linked to glnL (relation type not given).
  VspSTUT11_42360 [mcp]/VspSTUT11_44760 [mcp] activates cheB by phosphorylation.
  cheB inhibits VspSTUT11_42360 [mcp]/VspSTUT11_44760 [mcp] by demethylation.
  cheR activates VspSTUT11_42360 [mcp]/VspSTUT11_44760 [mcp] by methylation.
  AI-2 is linked to luxP (relation type not given).
  The complex of luxQ + luxP activates luxU by phosphorylation.
  luxU activates luxO by phosphorylation.
  Pyruvate activates VspSTUT11_24760 [btsS].

Genes:
  maeA (VspSTUT11_18060): malate dehydrogenase (oxaloacetate-decarboxylating) [K00027; EC 1.1.1.38]
  frdC (VspSTUT11_01730): succinate dehydrogenase subunit C [K00246]
  frdD (VspSTUT11_01720): succinate dehydrogenase subunit D [K00247]
  VspSTUT11_15740: Cbb3-type cytochrome c oxidase subunit [K00406]
  VspSTUT11_15750: cytochrome-c oxidase [K00407]
  VspSTUT11_38350: ubiquinol oxidase subunit II, cyanide insensitive [K00426; EC 7.1.1.7]
  cheR (VspSTUT11_22350): chemotaxis protein methyltransferase CheR [K00575; EC 2.1.1.80]
  glnD (VspSTUT11_06470): [protein-PII] uridylyltransferase [K00990; EC 2.7.7.59]
  glsA (VspSTUT11_03700): glutaminase [K01425; EC 3.5.1.2]
  citD (VspSTUT11_32100): citrate lyase subunit gamma (acyl carrier protein) [K01646]
  gfcE_1 (VspSTUT11_27360): polysaccharide biosynthesis/export protein [K01991]
  gfcE_2 (VspSTUT11_43510): polysaccharide biosynthesis/export protein [K01991]
  VspSTUT11_24420: phosphate-binding protein [K02040]
  tadA1 (VspSTUT11_05720): pilus assembly protein CpaF [K02283; EC 7.4.2.8]
  dnaA (VspSTUT11_00010): chromosomal replication initiator protein [K02313]
  fliA (VspSTUT11_07330): RNA polymerase sigma factor FliA [K02405]
  nifA (VspSTUT11_40590): Nif-specific regulatory protein [K02584]
  VspSTUT11_05660: fimbrial protein [K02651]
  VspSTUT11_42360: methyl-accepting chemotaxis protein [K03406]
  VspSTUT11_44760: chemotaxis protein [K03406]
  cheB (VspSTUT11_07370): two-component system, chemotaxis family, protein-glutamate methylesterase/glutaminase [K03412; EC 3.1.1.61, 3.5.1.44]
  csrA (VspSTUT11_04420): carbon storage regulator [K03563]
  citX (VspSTUT11_32070): holo-ACP synthase [K05964; EC 2.7.7.61]
  citG (VspSTUT11_32060): triphosphoribosyl-dephospho-CoA synthase [K05966; EC 2.4.2.52]
  VspSTUT11_32260: 5-hydroxyisourate hydrolase [K07127; EC 3.5.2.17]
  phoR (VspSTUT11_24430): two-component system, OmpR family, phosphate regulon sensor histidine kinase PhoR [K07636; EC 2.7.13.3]
  envZ (VspSTUT11_28140): two-component system, OmpR family, osmolarity sensor histidine kinase EnvZ [K07638; EC 2.7.13.3]
  cpxA (VspSTUT11_01610): two-component system, OmpR family, sensor histidine kinase CpxA [K07640; EC 2.7.13.3]
  VspSTUT11_41860: two-component sensor histidine kinase [K07642; EC 2.7.13.3]
  ompR (VspSTUT11_28150): two-component system, OmpR family, phosphate regulon response regulator OmpR [K07659]
  baeR (VspSTUT11_41870): two-component system, OmpR family, response regulator BaeR [K07664]
  VspSTUT11_37790: histidine kinase [K07674; EC 2.7.13.3]
  glnL (VspSTUT11_28510): two-component system, NtrC family, nitrogen regulation sensor histidine kinase GlnL [K07708; EC 2.7.13.3]
  VspSTUT11_17550: DNA-binding response regulator [K07720]
  VspSTUT11_42190: anaerobic C4-dicarboxylate transporter [K07792]
  VspSTUT11_16480: tricarboxylic transport TctB [K07794]
  VspSTUT11_09990: tetrathionate reductase subunit A [K08357]
  VspSTUT11_10010: tetrathionate reductase subunit B [K08358]
  luxQ (VspSTUT11_37560): two-component system, autoinducer 2 sensor kinase/phosphatase LuxQ [K10909; EC 2.7.13.3, 3.1.3.-]
  luxP (VspSTUT11_37550): autoinducer 2-binding periplasmic protein LuxP [K10910]
  luxU (VspSTUT11_09200): two-component system, phosphorelay protein LuxU [K10911]
  luxO (VspSTUT11_09190): two-component system, repressor protein LuxO [K10912]
  VspSTUT11_04780: LuxR family transcriptional regulator [K10913]
  VspSTUT11_02160: transcriptional regulator Crp [K10914]
  VspSTUT11_39140: ABC transporter substrate-binding protein [K11688]
  tadB1 (VspSTUT11_05730): tight adherence protein B [K12510]
  tadC1 (VspSTUT11_05740): tight adherence protein C [K12511]
  VspSTUT11_24760: sensor histidine kinase [K27882; EC 2.7.13.3]
